Cationic antimicrobial peptide (CAMP) resistance - Bacillus cereus F837/76
KEGG pathway bcf01503
Organism: Bacillus cereus F837/76 (Prokaryotes > Bacteria > Bacilli > Bacillus)
The steps and any description are KEGG's general ones. This genome's genes are matched to them by orthology.
Class: Human Diseases > Drug resistance: antimicrobial

Cationic antimicrobial peptides (CAMPs) play an important role in host defense against microbial infection and are key components of the innate immune response. These are found among all classes of life ranging from prokaryotes to humans. In addition to the natural peptides, thousands of synthetic variants have been produced. CAMPs weaken the integrity of the bacterial inner and outer membranes and subsequently kill bacterial cells. On the other hand, bacteria have developed a number of mechanisms against CAMPs. These resistance mechanisms include decreased affinity to CAMPs by substitution of anionic cell surface constituents with cationic molecules; biosynthesis and crosslinking of cell envelope components; external trapping mechanisms that bind or neutralize the CAMPs by direct secretion of proteins, or the release of CAMPs binding molecules from the host cell surface; membrane efflux pumps; and production of peptidases.

## Interactions and regulation (reference wiring, genes placed by orthology)
- bcf_06930 [dltD] binds bcf_06940 [dltB].
- bcf_06935 [dltC] binds D-Alanine.

## Genes
- bcf_00860: Germination-specific N-acetylmuramoyl-L-alanine amidase [K01448; EC 3.5.1.28]
- bcf_04610: S-layer protein / N-acetylmuramoyl-L-alanine amidase [K01448; EC 3.5.1.28]
- bcf_08905: S-layer protein / N-acetylmuramoyl-L-alanine amidase [K01448; EC 3.5.1.28]
- bcf_12135: Phage lysin, N-acetylmuramoyl-L-alanine amidase, family 3 [K01448; EC 3.5.1.28]
- bcf_12665: S-layer protein / N-acetylmuramoyl-L-alanine amidase [K01448; EC 3.5.1.28]
- bcf_27875: N-acetylmuramoyl-L-alanine amidase, family 3 [K01448; EC 3.5.1.28]
- bcf_06945: D-alanine--poly(phosphoribitol) ligase subunit 1 [K03367; EC 6.1.1.13]
- bcf_06940: membrane protein involved in D-alanine export [K03739]
- bcf_06930: Poly(glycerophosphate chain) D-alanine transfer protein DltD [K03740]
- bcf_06935: D-alanine--poly(phosphoribitol) ligase subunit 2 [K14188; EC 6.1.1.13]
- bcf_07415: Hypothetical protein [K14205; EC 2.3.2.3]
